One subsystem of AGORA2 Escherichia coli KTE133, a genome-scale metabolic model of Escherichia coli KTE133, version 2.01: 38 reactions and 74 genes.

1. 6-phospho-beta-glucosidase, EC 3.2.1.86
   H2O + Salicin 6-phosphate → 2-(Hydroxymethyl)phenol + D-Glucose 6-phosphate  (cytosol)
   Genes: WIW_RS04215 or WP_001350137.1 or WP_000078750.1 or WP_000643244.1 or WP_000012593.1 or WIW_RS08480 or WIW_RS15220 or WP_000110352.1

2. alpha-D-Glucose 6-phosphate ketol-isomerase, EC 5.3.1.9
   D-Glucose 6-phosphate ⇌ beta-D-glucose 6-phosphate  (cytosol)
   Genes: WP_000789981.1 or WIW_RS02630

3. beta-D-Glucose 6-phosphate ketol-isomerase, EC 5.3.1.9
   beta-D-glucose 6-phosphate ⇌ D-Fructose 6-phosphate  (cytosol)
   Genes: WIW_RS02630 or WP_000789981.1

4. Phosphofructokinase, EC 2.7.1.11
   ATP + D-Fructose 6-phosphate → ADP + D-Fructose 1,6-bisphosphate + H+  (cytosol)
   Genes: 1169386.3.1789_23.peg or 1169386.3.4115_22.peg

5. Fructose-Bisphosphate Aldolase, EC 4.1.2.13
   D-Fructose 1,6-bisphosphate ⇌ Dihydroxyacetone phosphate + Glyceraldehyde 3-phosphate  (cytosol)
   Genes: 1169386.3.2257_4.peg or 1169386.3.3044_5.peg or 1169386.3.3658_5.peg

6. Triose-Phosphate Isomerase, EC 5.3.1.1
   Dihydroxyacetone phosphate ⇌ Glyceraldehyde 3-phosphate  (cytosol)
   Genes: 1169386.3.4118_45.peg

7. Glyceraldehyde-3-Phosphate Dehydrogenase, EC 1.2.1.12, 1.2.1.59
   Glyceraldehyde 3-phosphate + NAD+ + phosphate ⇌ 3-Phospho-D-glyceroyl phosphate + H+ + NADH  (cytosol)
   Genes: 1169386.3.1513_11.peg

8. Acylphosphatase, EC 3.6.1.7
   3-Phospho-D-glyceroyl phosphate + H2O → 3-Phospho-D-glycerate + H+ + phosphate  (cytosol)
   Genes: WIW_RS17865

9. Phosphoglycerate Kinase, EC 2.7.2.3
   3-Phospho-D-glycerate + ATP ⇌ 3-Phospho-D-glyceroyl phosphate + ADP  (cytosol)
   Genes: 1169386.3.3045_30.peg

10. Diphosphoglyceromutase, EC 5.4.2.4
   3-Phospho-D-glyceroyl phosphate ⇌ 2,3-bisphosphonato-D-glycerate(5-) + H+  (cytosol)
   Genes: WIW_RS12400

11. Phosphoglycerate Mutase, EC 5.4.2.1, 5.4.2.11, 5.4.2.12
   D-Glycerate 2-phosphate ⇌ 3-Phospho-D-glycerate  (cytosol)
   Genes: 1169386.3.32_33.peg or 1169386.3.798_33.peg

12. Fructose-Bisphosphatase, EC 3.1.3.11
   D-Fructose 1,6-bisphosphate + H2O → D-Fructose 6-phosphate + phosphate  (cytosol)
   Genes: 1169386.3.3054_10.peg or 1169386.3.4124_10.peg or 1169386.3.4474_8.peg

13. Glucose-6-Phosphate Isomerase, EC 5.3.1.9
   D-Glucose 6-phosphate ⇌ D-Fructose 6-phosphate  (cytosol)
   Genes: 1169386.3.4230_27.peg

14. phosphoglucomutase, EC 5.4.2.2
   beta D-Glucose 1-phosphate ⇌ beta-D-glucose 6-phosphate  (cytosol)
   Genes: (WIW_RS15955 or WP_000775770.1) or (WIW_RS15955 or WP_000775770.1)

15. Phosphoglucomutase, EC 5.4.2.2, 5.4.2.5, 5.4.2.8
   D-Glucose 1-phosphate ⇌ D-Glucose 6-phosphate  (cytosol)
   Genes: (WP_001295873.1 or WIW_RS19370) or (WP_000775770.1 or WIW_RS15955)

16. Salicin 6 phosphate glucohydrolase, EC 3.2.1.86
   H2O + Salicin 6-phosphate → 2-(Hydroxymethyl)phenol + beta-D-glucose 6-phosphate  (cytosol)
   Genes: WIW_RS09505 or (WP_000012593.1 or WP_000643244.1 or WIW_RS08480 or WIW_RS15220 or WP_000110352.1 or WIW_RS04215 or WP_000078750.1 or WP_001350137.1) or (WIW_RS04215 or WP_000078750.1 or WP_001350137.1 or WP_000012593.1 or WP_000643244.1 or WIW_RS08480 or WIW_RS15220 or WP_000110352.1)

17. Arbutin 6-phosphate glucohydrolase, EC 3.2.1.86
   Arbutin 6-phosphate + H2O → D-Glucose 6-phosphate + Hydroquinone  (cytosol)
   Genes: WIW_RS04215 or WP_001350137.1 or WP_000078750.1 or WIW_RS08480 or WP_000643244.1 or WP_000012593.1 or WP_000110352.1 or WIW_RS15220

18. Arbutin 6-phosphate glucohydrolase, EC 3.2.1.86
   Arbutin 6-phosphate + H2O → beta-D-glucose 6-phosphate + Hydroquinone  (cytosol)
   Genes: WIW_RS09505 or (WP_000078750.1 or WP_001350137.1 or WIW_RS04215 or WP_000110352.1 or WIW_RS15220 or WIW_RS08480 or WP_000012593.1 or WP_000643244.1) or (WP_000078750.1 or WP_001350137.1 or WIW_RS04215 or WIW_RS15220 or WP_000110352.1 or WP_000012593.1 or WP_000643244.1 or WIW_RS08480)

19. alpha-D-Hexose 1-phosphate 1,6-phosphomutase
   alpha-D-Hexose 1-phosphate ⇌ alpha-D-Hexose 6-phosphate  (cytosol)
   Genes: WIW_RS15955 or WP_000775770.1

20. alcohol dehydrogenase (ethanol), EC 1.1.1.1, 1.1.1.71
   Ethanol + NAD+ ⇌ Acetaldehyde + H+ + NADH  (cytosol)
   Genes: (WP_000737378.1 or WIW_RS03400 or WIW_RS04870 or WP_000234751.1 or WIW_RS01310 or WIW_RS19430 or WP_001058819.1 or WIW_RS20875 or WIW_RS16330 or WIW_RS15450) or (WIW_RS15450 or WIW_RS16330 or WIW_RS20875 or WP_001058819.1 or WIW_RS19430 or WIW_RS01310 or WP_000234751.1 or WIW_RS04870 or WIW_RS03400 or WP_000737378.1)

21. Aldehyde Dehydrogenase (Acetaldehyde, NAD), EC 1.2.1.3, 1.2.1.5
   Acetaldehyde + H2O + NAD+ → Acetate + 2 H+ + NADH  (cytosol)
   Genes: WP_000153502.1 or WP_001065568.1 or WP_001075697.1 or WP_000115981.1 or WP_000183974.1

22. Acetyl Coenzyme A Synthetase, EC 6.2.1.1
   Acetate + ATP + CoA → Acetyl-CoA + AMP + Diphosphate  (cytosol)
   Genes: WIW_RS02370 or WP_000078222.1

23. pyruvate dehydrogenase (dihydrolipoamide) reversible, EC 2.3.1.12
   S-Acetyldihydrolipoamide + CoA ⇌ Acetyl-CoA + dihydrolipoamide  (cytosol)
   Genes: WIW_RS22205

24. pyruvate dehydrogenase (dihydrolipoamide dehydrogenase), EC 1.8.1.4
   dihydrolipoamide + NAD+ → H+ + lipoamide + NADH  (cytosol)
   Genes: WIW_RS22200 or WIW_RS02485 or WIW_RS22200 or WIW_RS20990

25. aldehyde dehydrogenase D glyceraldehyde NAD
   D-Glyceraldehyde + H2O + NAD+ → D-glycerate + 2 H+ + NADH  (cytosol)
   Genes: WP_000183974.1 or WP_000115981.1 or WP_001065568.1 or WP_001075697.1 or WP_000153502.1

26. 6-phospho-beta-glucosidase, EC 3.2.1.86
   6-Phospho-beta-D-glucosyl-(1,4)-D-glucose + H2O → D-Glucose 6-phosphate + D-glucose  (cytosol)
   Genes: (WP_001350137.1 or WP_000078750.1 or WIW_RS04215 or WP_000110352.1 or WIW_RS15220 or WIW_RS08480 or WP_000643244.1 or WP_000012593.1) or (WP_000078750.1 or WP_001350137.1 or WIW_RS04215 or WP_000110352.1 or WIW_RS15220 or WIW_RS08480 or WP_000012593.1 or WP_000643244.1)

27. aldose 1-epimerase (glucose), reversible, EC 5.1.3.3
   beta D-glucose ⇌ D-glucose  (cytosol)
   Genes: (WIW_RS03385 or WIW_RS19110) or WIW_RS19095

28. Hexokinase (D-Glucose:ATP), EC 2.7.1.1, 2.7.1.2
   ATP + D-glucose → ADP + D-Glucose 6-phosphate + H+  (cytosol)
   Genes: WP_000170341.1 or WIW_RS10840

29. Enolase, EC 4.2.1.11
   D-Glycerate 2-phosphate ⇌ H2O + Phosphoenolpyruvate  (cytosol)
   Genes: 1169386.3.2875_3.peg

30. Pyruvate Kinase, EC 2.7.1.40
   ADP + H+ + Phosphoenolpyruvate → ATP + Pyruvate  (cytosol)
   Genes: 1169386.3.1742_36.peg or 1169386.3.1924_36.peg

31. L-Lactate Dehydrogenase, EC 1.1.1.27
   L-lactate + NAD+ ⇌ H+ + NADH + Pyruvate  (cytosol)
   Genes: (WIW_RS04795 or WIW_RS12850) or (WIW_RS12850 or WIW_RS04795)

32. phosphoenolpyruvate synthase, EC 2.7.9.2
   ATP + H2O + Pyruvate → AMP + 2 H+ + Phosphoenolpyruvate + phosphate  (cytosol)
   Genes: WIW_RS14525 or WP_000069381.1

33. fructose-1-phosphate kinase, EC 2.7.1.56
   ATP + D-Fructose 1-phosphate → ADP + D-Fructose 1,6-bisphosphate + H+  (cytosol)
   Genes: (unknown gene and (WIW_RS11845 or WP_000091263.1)) or (WIW_RS19105 or WP_000053414.1)

34. Glucose-1-phosphatase, irreversible
   D-Glucose 1-phosphate + H2O → D-glucose + phosphate  (cytosol)
   Genes: WIW_RS17740

35. glucose-1-phosphate adenylyltransferase, EC 2.7.7.27
   ATP + D-Glucose 1-phosphate + H+ → ADP alpha-D-glucoside(2-) + Diphosphate  (cytosol)
   Genes: (WP_000253971.1 or WIW_RS05675) and unknown gene

36. ATPD-glucose 6-phosphotransferase, EC 2.7.1.1
   ATP + beta D-glucose → ADP + beta-D-glucose 6-phosphate + H+  (cytosol)
   Genes: WP_000170341.1 or WIW_RS10840

37. 3-Phospho-D-erythronate hydro-lyase
   3-Phospho-D-erythronate ⇌ H2O + Phosphoenol-4-deoxy-3-tetrulosonate  (cytosol)
   Genes: WIW_RS11370 or WP_001255607.1

38. Phosphofructokinase, EC 2.7.1.11
   ATP + D-Tagatose 6-phosphate → ADP + H+ + D-Tagatose 1,6-biphosphate  (cytosol)
   Genes: (unknown gene and (WIW_RS11845 or WP_000091263.1)) or WIW_RS03220 or (WIW_RS19105 or WP_000053414.1)

Subsystem: Glycolysis/gluconeogenesis